One subsystem of KBase model GCF_000204135.1, a genome-scale metabolic model of Chlamydia pecorum E58: 25 reactions and 17 genes.
The model file names no subsystems; reactions are grouped by the subsystem or pathway that their identifiers have in BiGG, VMH, KEGG or MetaCyc, so a group may be only a fragment of its pathway.

reaction | equation | compartment | EC | gene rule | PMID
ATP:CMP phosphotransferase | ATP + CMP + H+ ⇌ ADP + CDP | cytosol | 2.7.4.14, 2.7.4.25 | G5S_RS02235 | -
2'-Deoxycytidine diphosphate:oxidized-thioredoxin 2'-oxidoreductase | CDP + trdrd → H2O + dCDP + trdox | cytosol | 1.17.4.1 | G5S_RS00235 or G5S_RS00240 | -
ATP:dCDP phosphotransferase | ATP + dCDP ⇌ ADP + dCTP | cytosol | 2.7.4.6 | G5S_RS01970 | -
dCTP aminohydrolase | H2O + H+ + dCTP → NH3 + dUTP | cytosol | 3.5.4.13 | G5S_RS03310 | -
ATP:dUDP phosphotransferase | ATP + dUDP ⇌ ADP + dUTP | cytosol | 2.7.4.6 | G5S_RS01970 | -
dUTP nucleotidohydrolase | H2O + dUTP → PPi + 2 H+ + dUMP | cytosol | 3.6.1.19, 3.6.1.23 | G5S_RS03035 | -
2'-Deoxyuridine 5'-monophosphate phosphohydrolase | H2O + dUMP → Phosphate + Deoxyuridine | cytosol | 3.1.3.5 | G5S_RS03885 | -
5,10-Methylenetetrahydrofolate:dUMP C-methyltransferase | 5-10-Methylenetetrahydrofolate + dUMP → dTMP + Dihydrofolate | cytosol | 2.1.1.45 | - | -
ATP:dTMP phosphotransferase | ATP + H+ + dTMP ⇌ ADP + dTDP | cytosol | 2.7.4.12, 2.7.4.13, 2.7.4.9 | G5S_RS03825 | -
ATP:dTDP phosphotransferase | ATP + dTDP ⇌ ADP + TTP | cytosol | 2.7.4.6 | G5S_RS01970 | -
ATP:dCMP phosphotransferase | ATP + H+ + dCMP ⇌ ADP + dCDP | cytosol | 2.7.4.14, 2.7.4.25 | G5S_RS02235 | -
NADPH:oxidized-thioredoxin oxidoreductase | NADPH + H+ + trdox ⇌ NADP + trdrd | cytosol | 1.6.4.5, 1.8.1.9 | G5S_RS03620 | -
2'-Deoxyuridine 5'-diphosphate:oxidized-thioredoxin 2'-oxidoreductase | UDP + trdrd → H2O + dUDP + trdox | cytosol | 1.17.4.1 | G5S_RS00235 or G5S_RS00240 | -
ATP:CDP phosphotransferase | ATP + CDP ⇌ ADP + CTP | cytosol | 2.7.4.6 | G5S_RS01970 | -
UTP:L-glutamine amido-ligase (ADP-forming) | H2O + ATP + L-Glutamine + UTP ⇌ ADP + Phosphate + L-Glutamate + CTP + 2 H+ | cytosol | 6.3.4.2 | G5S_RS03995 | -
UTP:ammonia ligase(ADP-forming) | ATP + NH3 + UTP ⇌ ADP + Phosphate + CTP + 2 H+ | cytosol | 6.3.4.2 | G5S_RS03995 | -
CTP aminohydrolase | H2O + CTP + H+ → NH3 + UTP | cytosol | 3.5.4.13 | G5S_RS03310 | -
ATP:UDP phosphotransferase | ATP + UDP ⇌ ADP + UTP | cytosol | 2.7.4.6 | G5S_RS01970 | -
ITP:cytidine 5'-phosphotransferase | ITP + Cytidine ⇌ CMP + H+ + IDP | cytosol | 2.7.1.48 | G5S_RS02235 | -
uracil hydro-lyase (adding D-ribose 5-phosphate;pseudouridine-5'-phosphate-forming) | Uracil + ribose-5-phosphate → H2O + Pseudouridine 5'-phosphate | cytosol | 3.2.-.-, 4.2.1.70 | (G5S_RS02175 and G5S_RS03595) or (G5S_RS01460 and G5S_RS03260 and G5S_RS00800) | -
P1,P4-bis(5'-uridyl)-tetraphosphate uridylohydrolase | H2O + UppppU → UTP + H+ + UMP | cytosol | 3.6.1.17 | G5S_RS02625 | -
(S)-Dihydroorotate amidohydrolase | H+ + N-Carbamoyl-L-aspartate → H2O + S-Dihydroorotate | cytosol | 3.5.2.3 | - | -
(S)-dihydroorotate:fumarate oxidoreductase | O2 + S-Dihydroorotate → H2O2 + Orotate | cytosol | 1.3.3.1, 1.3.98.1 | - | -
Orotidine-5'-phosphate:diphosphate phospho-alpha-D-ribosyl-transferase | PRPP + Orotate → PPi + H+ + Orotidylic acid | cytosol | 2.4.2.10 | G5S_RS02030 | -
orotidine-5'-phosphate carboxy-lyase (UMP-forming) | H+ + Orotidylic acid → CO2 + UMP | cytosol | 4.1.1.23 | - | -

Subsystem: Pyrimidine metabolism